Metabolic pathways - Staphylococcus saprophyticus (part 1 of 6)
KEGG pathway ssp01100
Organism: Staphylococcus saprophyticus (Prokaryotes > Bacteria > Bacilli > Staphylococcus)
Genes are placed on KEGG's reference pathway by orthology. The organism may not use every step.
Class: Pathway map

Fatty acid biosynthesis, elongation (module M00083, complete in this genome)
1) Acetyl-[acyl-carrier protein] + Malonyl-[acyl-carrier protein] <=> Acetoacetyl-[acp]. Acetyl-[acyl-carrier protein] + Malonyl-[acyl-carrier protein] <=> Acetoacetyl-[acp] + CO2 + Acyl-carrier protein (R04355, EC 2.3.1.179). Catalysed by 3-oxoacyl-[acyl-carrier-protein] synthase II: SSP1797.
2) Acetoacetyl-[acp] <=> (3R)-3-Hydroxybutanoyl-[acyl-carrier protein]. (3R)-3-Hydroxybutanoyl-[acyl-carrier protein] + NADP+ <=> Acetoacetyl-[acp] + NADPH + H+ (R04533, EC 1.1.1.100). Catalysed by 3-oxoacyl-[acyl-carrier protein] reductase: SSP1485, SSP1530, SSP1538.
3) (3R)-3-Hydroxybutanoyl-[acyl-carrier protein] <=> But-2-enoyl-[acyl-carrier protein]. (3R)-3-Hydroxybutanoyl-[acyl-carrier protein] <=> But-2-enoyl-[acyl-carrier protein] + H2O (R04428, EC 4.2.1.59). Catalysed by 3-hydroxyacyl-[acyl-carrier-protein] dehydratase: SSP0785.
4) But-2-enoyl-[acyl-carrier protein] <=> Butyryl-[acp]. Butyryl-[acp] + NAD+ <=> But-2-enoyl-[acyl-carrier protein] + NADH + H+ (R04429, EC 1.3.1.9). Catalysed by enoyl-[acyl-carrier protein] reductase I: SSP1774. Alternatively: Butyryl-[acp] + NADP+ <=> But-2-enoyl-[acyl-carrier protein] + NADPH + H+ (R04430, EC 1.3.1.10). Catalysed by enoyl-[acyl-carrier protein] reductase I: SSP1774.
5) Butyryl-[acp] + Malonyl-[acyl-carrier protein] <=> 3-Oxohexanoyl-[acp]. Butyryl-[acp] + Malonyl-[acyl-carrier protein] <=> 3-Oxohexanoyl-[acp] + CO2 + Acyl-carrier protein (R04952, EC 2.3.1.179). Catalysed by 3-oxoacyl-[acyl-carrier-protein] synthase II: SSP1797.
6) 3-Oxohexanoyl-[acp] <=> (3R)-3-Hydroxyhexanoyl-[acyl-carrier protein]. (3R)-3-Hydroxyhexanoyl-[acyl-carrier protein] + NADP+ <=> 3-Oxohexanoyl-[acp] + NADPH + H+ (R04953, EC 1.1.1.100). Catalysed by 3-oxoacyl-[acyl-carrier protein] reductase: SSP1485, SSP1530, SSP1538.
7) (3R)-3-Hydroxyhexanoyl-[acyl-carrier protein] <=> trans-Hex-2-enoyl-[acp]. (3R)-3-Hydroxyhexanoyl-[acyl-carrier protein] <=> trans-Hex-2-enoyl-[acp] + H2O (R04954, EC 4.2.1.59). Catalysed by 3-hydroxyacyl-[acyl-carrier-protein] dehydratase: SSP0785.
8) trans-Hex-2-enoyl-[acp] <=> Hexanoyl-[acp]. Hexanoyl-[acp] + NAD+ <=> trans-Hex-2-enoyl-[acp] + NADH + H+ (R04955, EC 1.3.1.9). Catalysed by enoyl-[acyl-carrier protein] reductase I: SSP1774. Alternatively: Hexanoyl-[acp] + NADP+ <=> trans-Hex-2-enoyl-[acp] + NADPH + H+ (R04956, EC 1.3.1.10). Catalysed by enoyl-[acyl-carrier protein] reductase I: SSP1774.
9) Hexanoyl-[acp] + Malonyl-[acyl-carrier protein] <=> 3-Oxooctanoyl-[acp]. Hexanoyl-[acp] + Malonyl-[acyl-carrier protein] <=> 3-Oxooctanoyl-[acp] + CO2 + Acyl-carrier protein (R04957, EC 2.3.1.179). Catalysed by 3-oxoacyl-[acyl-carrier-protein] synthase II: SSP1797.
10) 3-Oxooctanoyl-[acp] <=> (3R)-3-Hydroxyoctanoyl-[acyl-carrier protein]. (3R)-3-Hydroxyoctanoyl-[acyl-carrier protein] + NADP+ <=> 3-Oxooctanoyl-[acp] + NADPH + H+ (R04536, EC 1.1.1.100). Catalysed by 3-oxoacyl-[acyl-carrier protein] reductase: SSP1485, SSP1530, SSP1538.
11) (3R)-3-Hydroxyoctanoyl-[acyl-carrier protein] <=> trans-Oct-2-enoyl-[acp]. (3R)-3-Hydroxyoctanoyl-[acyl-carrier protein] <=> trans-Oct-2-enoyl-[acp] + H2O (R04537, EC 4.2.1.59). Catalysed by 3-hydroxyacyl-[acyl-carrier-protein] dehydratase: SSP0785.
12) trans-Oct-2-enoyl-[acp] <=> Octanoyl-[acp]. Octanoyl-[acp] + NAD+ <=> trans-Oct-2-enoyl-[acp] + NADH + H+ (R04958, EC 1.3.1.9). Catalysed by enoyl-[acyl-carrier protein] reductase I: SSP1774. Alternatively: Octanoyl-[acp] + NADP+ <=> trans-Oct-2-enoyl-[acp] + NADPH + H+ (R04959, EC 1.3.1.10). Catalysed by enoyl-[acyl-carrier protein] reductase I: SSP1774.
13) Octanoyl-[acp] + Malonyl-[acyl-carrier protein] <=> 3-Oxodecanoyl-[acp]. Octanoyl-[acp] + Malonyl-[acyl-carrier protein] <=> 3-Oxodecanoyl-[acp] + CO2 + Acyl-carrier protein (R04960, EC 2.3.1.179). Catalysed by 3-oxoacyl-[acyl-carrier-protein] synthase II: SSP1797.
14) 3-Oxodecanoyl-[acp] <=> (3R)-3-Hydroxydecanoyl-[acyl-carrier protein]. (3R)-3-Hydroxydecanoyl-[acyl-carrier protein] + NADP+ <=> 3-Oxodecanoyl-[acp] + NADPH (R04534, EC 1.1.1.100). Catalysed by 3-oxoacyl-[acyl-carrier protein] reductase: SSP1485, SSP1530, SSP1538.
15) (3R)-3-Hydroxydecanoyl-[acyl-carrier protein] <=> trans-Dec-2-enoyl-[acp]. (3R)-3-Hydroxydecanoyl-[acyl-carrier protein] <=> trans-Dec-2-enoyl-[acp] + H2O (R04535, EC 4.2.1.59). Catalysed by 3-hydroxyacyl-[acyl-carrier-protein] dehydratase: SSP0785.
16) trans-Dec-2-enoyl-[acp] <=> Decanoyl-[acp]. Decanoyl-[acp] + NAD+ <=> trans-Dec-2-enoyl-[acp] + NADH + H+ (R04961, EC 1.3.1.9). Catalysed by enoyl-[acyl-carrier protein] reductase I: SSP1774. Alternatively: Decanoyl-[acp] + NADP+ <=> trans-Dec-2-enoyl-[acp] + NADPH + H+ (R04962, EC 1.3.1.10). Catalysed by enoyl-[acyl-carrier protein] reductase I: SSP1774.
17) Decanoyl-[acp] + Malonyl-[acyl-carrier protein] <=> 3-Oxododecanoyl-[acp]. Decanoyl-[acp] + Malonyl-[acyl-carrier protein] <=> 3-Oxododecanoyl-[acp] + CO2 + Acyl-carrier protein (R04963, EC 2.3.1.179). Catalysed by 3-oxoacyl-[acyl-carrier-protein] synthase II: SSP1797.
18) 3-Oxododecanoyl-[acp] <=> (3R)-3-Hydroxydodecanoyl-[acyl-carrier protein]. (3R)-3-Hydroxydodecanoyl-[acyl-carrier protein] + NADP+ <=> 3-Oxododecanoyl-[acp] + NADPH + H+ (R04964, EC 1.1.1.100). Catalysed by 3-oxoacyl-[acyl-carrier protein] reductase: SSP1485, SSP1530, SSP1538.
19) (3R)-3-Hydroxydodecanoyl-[acyl-carrier protein] <=> trans-Dodec-2-enoyl-[acp]. (3R)-3-Hydroxydodecanoyl-[acyl-carrier protein] <=> trans-Dodec-2-enoyl-[acp] + H2O (R04965, EC 4.2.1.59). Catalysed by 3-hydroxyacyl-[acyl-carrier-protein] dehydratase: SSP0785.
20) trans-Dodec-2-enoyl-[acp] <=> Dodecanoyl-[acyl-carrier protein]. Dodecanoyl-[acyl-carrier protein] + NAD+ <=> trans-Dodec-2-enoyl-[acp] + NADH + H+ (R04724, EC 1.3.1.9). Catalysed by enoyl-[acyl-carrier protein] reductase I: SSP1774. Alternatively: Dodecanoyl-[acyl-carrier protein] + NADP+ <=> trans-Dodec-2-enoyl-[acp] + NADPH + H+ (R04725, EC 1.3.1.10). Catalysed by enoyl-[acyl-carrier protein] reductase I: SSP1774.
21) Dodecanoyl-[acyl-carrier protein] + Malonyl-[acyl-carrier protein] <=> 3-Oxotetradecanoyl-[acp]. Dodecanoyl-[acyl-carrier protein] + Malonyl-[acyl-carrier protein] <=> 3-Oxotetradecanoyl-[acp] + CO2 + Acyl-carrier protein (R04726, EC 2.3.1.179). Catalysed by 3-oxoacyl-[acyl-carrier-protein] synthase II: SSP1797.
22) 3-Oxotetradecanoyl-[acp] <=> (3R)-3-Hydroxytetradecanoyl-[acyl-carrier protein]. (3R)-3-Hydroxytetradecanoyl-[acyl-carrier protein] + NADP+ <=> 3-Oxotetradecanoyl-[acp] + NADPH + H+ (R04566, EC 1.1.1.100). Catalysed by 3-oxoacyl-[acyl-carrier protein] reductase: SSP1485, SSP1530, SSP1538.
23) (3R)-3-Hydroxytetradecanoyl-[acyl-carrier protein] <=> trans-Tetradec-2-enoyl-[acp]. (3R)-3-Hydroxytetradecanoyl-[acyl-carrier protein] <=> trans-Tetradec-2-enoyl-[acp] + H2O (R04568, EC 4.2.1.59). Catalysed by 3-hydroxyacyl-[acyl-carrier-protein] dehydratase: SSP0785.
24) trans-Tetradec-2-enoyl-[acp] <=> Tetradecanoyl-[acp]. Tetradecanoyl-[acp] + NAD+ <=> trans-Tetradec-2-enoyl-[acp] + NADH + H+ (R04966, EC 1.3.1.9). Catalysed by enoyl-[acyl-carrier protein] reductase I: SSP1774. Alternatively: Tetradecanoyl-[acp] + NADP+ <=> trans-Tetradec-2-enoyl-[acp] + NADPH + H+ (R04967, EC 1.3.1.10). Catalysed by enoyl-[acyl-carrier protein] reductase I: SSP1774.
25) Tetradecanoyl-[acp] + Malonyl-[acyl-carrier protein] <=> 3-Oxohexadecanoyl-[acp]. Tetradecanoyl-[acp] + Malonyl-[acyl-carrier protein] <=> 3-Oxohexadecanoyl-[acp] + CO2 + Acyl-carrier protein (R04968, EC 2.3.1.179). Catalysed by 3-oxoacyl-[acyl-carrier-protein] synthase II: SSP1797.
26) 3-Oxohexadecanoyl-[acp] <=> (3R)-3-Hydroxypalmitoyl-[acyl-carrier protein]. (3R)-3-Hydroxypalmitoyl-[acyl-carrier protein] + NADP+ <=> 3-Oxohexadecanoyl-[acp] + NADPH + H+ (R04543, EC 1.1.1.100). Catalysed by 3-oxoacyl-[acyl-carrier protein] reductase: SSP1485, SSP1530, SSP1538.
27) (3R)-3-Hydroxypalmitoyl-[acyl-carrier protein] <=> trans-Hexadec-2-enoyl-[acp]. (3R)-3-Hydroxypalmitoyl-[acyl-carrier protein] <=> trans-Hexadec-2-enoyl-[acp] + H2O (R04544, EC 4.2.1.59). Catalysed by 3-hydroxyacyl-[acyl-carrier-protein] dehydratase: SSP0785.
28) trans-Hexadec-2-enoyl-[acp] <=> Hexadecanoyl-[acp]. Hexadecanoyl-[acp] + NAD+ <=> trans-Hexadec-2-enoyl-[acp] + NADH + H+ (R04969, EC 1.3.1.9). Catalysed by enoyl-[acyl-carrier protein] reductase I: SSP1774. Alternatively: Hexadecanoyl-[acp] + NADP+ <=> trans-Hexadec-2-enoyl-[acp] + NADPH + H+ (R04970, EC 1.3.1.10). Catalysed by enoyl-[acyl-carrier protein] reductase I: SSP1774.

Citrate cycle (TCA cycle, Krebs cycle) (module M00009, complete in this genome)
1) Acetyl-CoA + Oxaloacetate <=> Citrate. Citrate + CoA <=> Acetyl-CoA + H2O + Oxaloacetate (R00351, EC 2.3.3.5). Catalysed by 2-methylcitrate synthase: SSP1071.
2) Citrate <=> Isocitrate. Citrate <=> cis-Aconitate + H2O (R01325, EC 4.2.1.3). Catalysed by aconitate hydratase A / 2-methylisocitrate dehydratase: SSP1408. Then: Isocitrate <=> cis-Aconitate + H2O (R01900, EC 4.2.1.3). Catalysed by aconitate hydratase A / 2-methylisocitrate dehydratase: SSP1408. Alternatively: Citrate <=> Isocitrate (R01324, EC 4.2.1.3). Catalysed by aconitate hydratase A / 2-methylisocitrate dehydratase: SSP1408.
3) Isocitrate <=> 2-Oxoglutarate. Isocitrate + NADP+ <=> Oxalosuccinate + NADPH + H+ (R01899, EC 1.1.1.42). Catalysed by isocitrate dehydrogenase: SSP1072. Then: Oxalosuccinate <=> 2-Oxoglutarate + CO2 (R00268, EC 1.1.1.42). Catalysed by isocitrate dehydrogenase: SSP1072. Alternatively: Isocitrate + NADP+ <=> 2-Oxoglutarate + CO2 + NADPH + H+ (R00267, EC 1.1.1.42). Catalysed by isocitrate dehydrogenase: SSP1072.
4) 2-Oxoglutarate + Enzyme N6-(lipoyl)lysine => [Dihydrolipoyllysine-residue succinyltransferase] S-succinyldihydrolipoyllysine. 2-Oxoglutarate + Thiamin diphosphate <=> 3-Carboxy-1-hydroxypropyl-ThPP + CO2 (R00621, EC 1.2.4.2). Catalysed by 2-oxoglutarate dehydrogenase E1 component: SSP1325. Then: 3-Carboxy-1-hydroxypropyl-ThPP + Enzyme N6-(lipoyl)lysine <=> [Dihydrolipoyllysine-residue succinyltransferase] S-succinyldihydrolipoyllysine + Thiamin diphosphate (R03316, EC 1.2.4.2). Catalysed by 2-oxoglutarate dehydrogenase E1 component: SSP1325. Alternatively: 2-Oxoglutarate + Enzyme N6-(lipoyl)lysine <=> [Dihydrolipoyllysine-residue succinyltransferase] S-succinyldihydrolipoyllysine + CO2 (R01700, EC 1.2.4.2). Catalysed by 2-oxoglutarate dehydrogenase E1 component: SSP1325.
5) [Dihydrolipoyllysine-residue succinyltransferase] S-succinyldihydrolipoyllysine => Succinyl-CoA + Enzyme N6-(dihydrolipoyl)lysine. Succinyl-CoA + Enzyme N6-(dihydrolipoyl)lysine <=> CoA + [Dihydrolipoyllysine-residue succinyltransferase] S-succinyldihydrolipoyllysine (R02570, EC 2.3.1.61). Catalysed by 2-oxoglutarate dehydrogenase E2 component (dihydrolipoamide succinyltransferase): SSP1326.
6) Enzyme N6-(dihydrolipoyl)lysine <=> Enzyme N6-(lipoyl)lysine. Enzyme N6-(dihydrolipoyl)lysine + NAD+ <=> Enzyme N6-(lipoyl)lysine + NADH + H+ (R07618, EC 1.8.1.4). Catalysed by dihydrolipoyl dehydrogenase: SSP1237, SSP1693.
* Alternative to steps 4-5: 2-Oxoglutarate <=> Succinyl-CoA. 2 Reduced ferredoxin + Succinyl-CoA + CO2 + 2 H+ <=> 2 Oxidized ferredoxin + 2-Oxoglutarate + CoA (R01197, EC 1.2.7.11, 1.2.7.3). Catalysed by 2-oxoglutarate/2-oxoacid ferredoxin oxidoreductase subunit alpha: SSP1476; 2-oxoglutarate/2-oxoacid ferredoxin oxidoreductase subunit beta: SSP1475.
7) Succinyl-CoA <=> Succinate. ATP + Succinate + CoA <=> ADP + Orthophosphate + Succinyl-CoA (R00405, EC 6.2.1.5). Catalysed by succinyl-CoA synthetase alpha subunit: SSP1520; succinyl-CoA synthetase beta subunit: SSP1521.
8) Succinate <=> Fumarate. Quinone + Succinate <=> Hydroquinone + Fumarate (R02164, EC 1.3.5.1). Catalysed by succinate dehydrogenase flavoprotein subunit: SSP1647; succinate dehydrogenase iron-sulfur subunit: SSP1646; succinate dehydrogenase cytochrome b subunit: SSP1648.
9) Fumarate <=> (S)-Malate. (S)-Malate <=> Fumarate + H2O (R01082, EC 4.2.1.2). Catalysed by fumarate hydratase, class II: SSP0944.
10) (S)-Malate <=> Oxaloacetate. (S)-Malate + NAD+ <=> Oxaloacetate + NADH + H+ (R00342, EC 1.1.1.37). Catalysed by malate dehydrogenase: SSP2027. Alternatively: (S)-Malate + Quinone <=> Oxaloacetate + Hydroquinone (R00361, EC 1.1.5.4). Catalysed by malate dehydrogenase (quinone): SSP0081, SSP0156, SSP0539.

Tetrahydrofolate biosynthesis, GTP => THF (module M00126, complete in this genome)
1) GTP <=> Formamidopyrimidine nucleoside triphosphate. GTP + H2O <=> Formamidopyrimidine nucleoside triphosphate (R00428, EC 3.5.4.16). Catalysed by GTP cyclohydrolase IB: SSP2152.
2) Formamidopyrimidine nucleoside triphosphate <=> 2,5-Diaminopyrimidine nucleoside triphosphate. Formamidopyrimidine nucleoside triphosphate + H2O <=> 2,5-Diaminopyrimidine nucleoside triphosphate + Formate (R05046, EC 3.5.4.16). Catalysed by GTP cyclohydrolase IB: SSP2152.
3) 2,5-Diaminopyrimidine nucleoside triphosphate <=> 2,5-Diamino-6-(5'-triphosphoryl-3',4'-trihydroxy-2'-oxopentyl)-amino-4-oxopyrimidine (R05048, EC 3.5.4.16). Catalysed by GTP cyclohydrolase IB: SSP2152.
4) 2,5-Diamino-6-(5'-triphosphoryl-3',4'-trihydroxy-2'-oxopentyl)-amino-4-oxopyrimidine <=> 7,8-Dihydroneopterin 3'-triphosphate. 7,8-Dihydroneopterin 3'-triphosphate + H2O <=> 2,5-Diamino-6-(5'-triphosphoryl-3',4'-trihydroxy-2'-oxopentyl)-amino-4-oxopyrimidine (R04639, EC 3.5.4.16). Catalysed by GTP cyclohydrolase IB: SSP2152.
5) 7,8-Dihydroneopterin 3'-triphosphate <=> Dihydroneopterin phosphate. Reaction R04638. No gene is listed for this step.
6) Dihydroneopterin phosphate <=> 7,8-Dihydroneopterin. Reaction R04621. No gene is listed for this step.
* Alternative to steps 5-6: 7,8-Dihydroneopterin 3'-triphosphate <=> 7,8-Dihydroneopterin. 7,8-Dihydroneopterin 3'-triphosphate + 3 H2O <=> 7,8-Dihydroneopterin + 3 Orthophosphate (R04620, EC 3.1.3.1). Catalysed by alkaline phosphatase: SSP0592.
7) 7,8-Dihydroneopterin <=> 6-(Hydroxymethyl)-7,8-dihydropterin. 7,8-Dihydroneopterin <=> Glycolaldehyde + 6-(Hydroxymethyl)-7,8-dihydropterin (R03504, EC 4.1.2.25). Catalysed by 7,8-dihydroneopterin aldolase/epimerase/oxygenase: SSP2241.
8) 6-(Hydroxymethyl)-7,8-dihydropterin <=> 6-Hydroxymethyl-7,8-dihydropterin diphosphate. ATP + 6-(Hydroxymethyl)-7,8-dihydropterin <=> AMP + 6-Hydroxymethyl-7,8-dihydropterin diphosphate (R03503, EC 2.7.6.3). Catalysed by 2-amino-4-hydroxy-6-hydroxymethyldihydropteridine diphosphokinase: SSP2240.
9) From the product of step 7: 6-(Hydroxymethyl)-7,8-dihydropterin <=> Dihydropteroate. 6-(Hydroxymethyl)-7,8-dihydropterin + 4-Aminobenzoate <=> Dihydropteroate + H2O (R03066, EC 2.5.1.15). Catalysed by dihydropteroate synthase: SSP2242.
10) From the product of step 8: 6-Hydroxymethyl-7,8-dihydropterin diphosphate <=> Dihydropteroate. 6-Hydroxymethyl-7,8-dihydropterin diphosphate + 4-Aminobenzoate <=> Diphosphate + Dihydropteroate (R03067, EC 2.5.1.15). Catalysed by dihydropteroate synthase: SSP2242.
11) Dihydropteroate <=> Dihydrofolate. ATP + Dihydropteroate + L-Glutamate <=> ADP + Orthophosphate + Dihydrofolate (R02237, EC 6.3.2.12, 6.3.2.17). Catalysed by dihydrofolate synthase / folylpolyglutamate synthase: SSP1102.
12) Dihydrofolate <=> Tetrahydrofolate. Tetrahydrofolate + NAD+ <=> Dihydrofolate + NADH + H+ (R00936, EC 1.5.1.3). Catalysed by dihydrofolate reductase: SSP1313. Alternatively: Tetrahydrofolate + NADP+ <=> Dihydrofolate + NADPH + H+ (R00939, EC 1.5.1.3). Catalysed by dihydrofolate reductase: SSP1313.

Pentose phosphate pathway (Pentose phosphate cycle) (module M00004, complete in this genome)
1) beta-D-Glucose 6-phosphate <=> D-Glucono-1,5-lactone 6-phosphate. beta-D-Glucose 6-phosphate + NADP+ <=> D-Glucono-1,5-lactone 6-phosphate + NADPH + H+ (R02736, EC 1.1.1.363, 1.1.1.49). Catalysed by glucose-6-phosphate 1-dehydrogenase: SSP1248. Alternatively: beta-D-Glucose 6-phosphate + NAD+ <=> D-Glucono-1,5-lactone 6-phosphate + NADH + H+ (R10907, EC 1.1.1.363). Catalysed by glucose-6-phosphate 1-dehydrogenase: SSP1248.
2) D-Glucono-1,5-lactone 6-phosphate <=> 6-Phospho-D-gluconate. D-Glucono-1,5-lactone 6-phosphate + H2O <=> 6-Phospho-D-gluconate (R02035, EC 3.1.1.31). Catalysed by 6-phosphogluconolactonase: SSP0869.
3) 6-Phospho-D-gluconate <=> D-Ribulose 5-phosphate. 6-Phospho-D-gluconate + NADP+ <=> D-Ribulose 5-phosphate + CO2 + NADPH + H+ (R01528, EC 1.1.1.44). Catalysed by 6-phosphogluconate dehydrogenase: SSP1244. Alternatively: 6-Phospho-D-gluconate + NAD+ <=> D-Ribulose 5-phosphate + CO2 + NADH + H+ (R10221, EC 1.1.1.343). Catalysed by 6-phosphogluconate dehydrogenase: SSP1244.
4) D-Ribulose 5-phosphate <=> D-Xylulose 5-phosphate (R01529, EC 5.1.3.1). Catalysed by ribulose-phosphate 3-epimerase: SSP1550.
5) From the product of step 3: D-Ribulose 5-phosphate <=> D-Ribose 5-phosphate. D-Ribose 5-phosphate <=> D-Ribulose 5-phosphate (R01056, EC 5.3.1.6). Catalysed by ribose 5-phosphate isomerase A: SSP0568; ribose 5-phosphate isomerase B: SSP0527.
6) D-Ribose 5-phosphate + D-Xylulose 5-phosphate <=> Sedoheptulose 7-phosphate + D-Glyceraldehyde 3-phosphate. Sedoheptulose 7-phosphate + D-Glyceraldehyde 3-phosphate <=> D-Ribose 5-phosphate + D-Xylulose 5-phosphate (R01641, EC 2.2.1.1). Catalysed by transketolase: SSP1416.
7) Sedoheptulose 7-phosphate + D-Glyceraldehyde 3-phosphate <=> D-Erythrose 4-phosphate + D-Fructose 6-phosphate (R08575, EC 2.2.1.2). Catalysed by transaldolase: SSP0982.
8) D-Erythrose 4-phosphate + D-Xylulose 5-phosphate <=> D-Fructose 6-phosphate + D-Glyceraldehyde 3-phosphate. D-Fructose 6-phosphate + D-Glyceraldehyde 3-phosphate <=> D-Erythrose 4-phosphate + D-Xylulose 5-phosphate (R01067, EC 2.2.1.1). Catalysed by transketolase: SSP1416.
9) D-Fructose 6-phosphate <=> alpha-D-Glucose 6-phosphate. alpha-D-Glucose 6-phosphate <=> D-Fructose 6-phosphate (R13199, EC 5.3.1.9). Catalysed by glucose-6-phosphate isomerase: SSP1813.
10) alpha-D-Glucose 6-phosphate <=> beta-D-Glucose 6-phosphate (R02739, EC 5.3.1.9). Catalysed by glucose-6-phosphate isomerase: SSP1813.

Valine/isoleucine biosynthesis, pyruvate => valine / 2-oxobutanoate => isoleucine (module M00019, complete in this genome)
1) Pyruvate <=> (S)-2-Acetolactate. (S)-2-Acetolactate + CO2 <=> 2 Pyruvate (R00226, EC 2.2.1.6). Catalysed by acetolactate synthase I/II/III large subunit: SSP0082, SSP0824; acetolactate synthase I/III small subunit: SSP0823.
2) (S)-2-Acetolactate <=> 3-Hydroxy-3-methyl-2-oxobutanoic acid (R05071, EC 1.1.1.86). Catalysed by ketol-acid reductoisomerase: SSP0822.
3) 3-Hydroxy-3-methyl-2-oxobutanoic acid => (R)-2,3-Dihydroxy-3-methylbutanoate. (R)-2,3-Dihydroxy-3-methylbutanoate + NADP+ <=> 3-Hydroxy-3-methyl-2-oxobutanoic acid + NADPH + H+ (R04440, EC 1.1.1.86). Catalysed by ketol-acid reductoisomerase: SSP0822.
* Alternative to steps 2-3: (S)-2-Acetolactate => (R)-2,3-Dihydroxy-3-methylbutanoate. (R)-2,3-Dihydroxy-3-methylbutanoate + NADP+ <=> (S)-2-Acetolactate + NADPH + H+ (R04439, EC 1.1.1.86). Catalysed by ketol-acid reductoisomerase: SSP0822.
4) (R)-2,3-Dihydroxy-3-methylbutanoate <=> 3-Methyl-2-oxobutanoic acid. (R)-2,3-Dihydroxy-3-methylbutanoate <=> 3-Methyl-2-oxobutanoic acid + H2O (R04441, EC 4.2.1.9). Catalysed by dihydroxy-acid dehydratase: SSP0825, SSP2293.
5) 3-Methyl-2-oxobutanoic acid <=> L-Valine. L-Valine + 2-Oxoglutarate <=> 3-Methyl-2-oxobutanoic acid + L-Glutamate (R01214, EC 2.6.1.42). Catalysed by branched-chain amino acid aminotransferase: SSP2163.
6) New starting compound: 2-Oxobutanoate <=> (S)-2-Aceto-2-hydroxybutanoate. Pyruvate + 2-Oxobutanoate <=> (S)-2-Aceto-2-hydroxybutanoate + CO2 (R08648, EC 2.2.1.6). Catalysed by acetolactate synthase I/II/III large subunit: SSP0082, SSP0824; acetolactate synthase I/III small subunit: SSP0823.
7) (S)-2-Aceto-2-hydroxybutanoate <=> (R)-3-Hydroxy-3-methyl-2-oxopentanoate (R05069, EC 1.1.1.86). Catalysed by ketol-acid reductoisomerase: SSP0822.
8) (R)-3-Hydroxy-3-methyl-2-oxopentanoate => (R)-2,3-Dihydroxy-3-methylpentanoate. (R)-2,3-Dihydroxy-3-methylpentanoate + NADP+ <=> (R)-3-Hydroxy-3-methyl-2-oxopentanoate + NADPH + H+ (R05068, EC 1.1.1.86). Catalysed by ketol-acid reductoisomerase: SSP0822.
9) (R)-2,3-Dihydroxy-3-methylpentanoate <=> (S)-3-Methyl-2-oxopentanoic acid. (R)-2,3-Dihydroxy-3-methylpentanoate <=> (S)-3-Methyl-2-oxopentanoic acid + H2O (R05070, EC 4.2.1.9). Catalysed by dihydroxy-acid dehydratase: SSP0825, SSP2293.
10) (S)-3-Methyl-2-oxopentanoic acid <=> L-Isoleucine. L-Isoleucine + 2-Oxoglutarate <=> (S)-3-Methyl-2-oxopentanoic acid + L-Glutamate (R02199, EC 2.6.1.42). Catalysed by branched-chain amino acid aminotransferase: SSP2163.

De novo purine biosynthesis, PRPP + glutamine => IMP (module M00048, complete in this genome)
1) 5-Phospho-alpha-D-ribose 1-diphosphate + L-Glutamine <=> 5-Phosphoribosylamine. 5-Phosphoribosylamine + Diphosphate + L-Glutamate <=> L-Glutamine + 5-Phospho-alpha-D-ribose 1-diphosphate + H2O (R01072, EC 2.4.2.14). Catalysed by amidophosphoribosyltransferase: SSP1720.
2) 5-Phosphoribosylamine <=> 5'-Phosphoribosylglycinamide. ATP + 5-Phosphoribosylamine + Glycine <=> ADP + Orthophosphate + 5'-Phosphoribosylglycinamide (R04144, EC 6.3.4.13). Catalysed by phosphoribosylamine---glycine ligase: SSP1716.
3) 5'-Phosphoribosylglycinamide <=> 5'-Phosphoribosyl-N-formylglycinamide. 10-Formyltetrahydrofolate + 5'-Phosphoribosylglycinamide <=> Tetrahydrofolate + 5'-Phosphoribosyl-N-formylglycinamide (R04325, EC 2.1.2.2). Catalysed by phosphoribosylglycinamide formyltransferase 1: SSP1718.
4) 5'-Phosphoribosyl-N-formylglycinamide <=> 2-(Formamido)-N1-(5'-phosphoribosyl)acetamidine. ATP + 5'-Phosphoribosyl-N-formylglycinamide + L-Glutamine + H2O <=> ADP + Orthophosphate + 2-(Formamido)-N1-(5'-phosphoribosyl)acetamidine + L-Glutamate (R04463, EC 6.3.5.3). Catalysed by phosphoribosylformylglycinamidine synthase subunit PurS: SSP1723; phosphoribosylformylglycinamidine synthase subunit PurQ / glutaminase: SSP1722; phosphoribosylformylglycinamidine synthase subunit PurL: SSP1721.
5) 2-(Formamido)-N1-(5'-phosphoribosyl)acetamidine <=> Aminoimidazole ribotide. ATP + 2-(Formamido)-N1-(5'-phosphoribosyl)acetamidine <=> ADP + Orthophosphate + Aminoimidazole ribotide (R04208, EC 6.3.3.1). Catalysed by phosphoribosylformylglycinamidine cyclo-ligase: SSP1719.
6) Aminoimidazole ribotide <=> 5-Carboxyamino-1-(5-phospho-D-ribosyl)imidazole. ATP + Aminoimidazole ribotide + HCO3- <=> ADP + Orthophosphate + 5-Carboxyamino-1-(5-phospho-D-ribosyl)imidazole (R07404, EC 6.3.4.18). Catalysed by 5-(carboxyamino)imidazole ribonucleotide synthase: SSP1725.
7) 5-Carboxyamino-1-(5-phospho-D-ribosyl)imidazole <=> 1-(5-Phospho-D-ribosyl)-5-amino-4-imidazolecarboxylate (R07405, EC 5.4.99.18). Catalysed by 5-(carboxyamino)imidazole ribonucleotide mutase: SSP1726.
8) 1-(5-Phospho-D-ribosyl)-5-amino-4-imidazolecarboxylate <=> 1-(5'-Phosphoribosyl)-5-amino-4-(N-succinocarboxamide)-imidazole. ATP + 1-(5-Phospho-D-ribosyl)-5-amino-4-imidazolecarboxylate + L-Aspartate <=> ADP + Orthophosphate + 1-(5'-Phosphoribosyl)-5-amino-4-(N-succinocarboxamide)-imidazole (R04591, EC 6.3.2.6). Catalysed by phosphoribosylaminoimidazole-succinocarboxamide synthase: SSP1724.
9) 1-(5'-Phosphoribosyl)-5-amino-4-(N-succinocarboxamide)-imidazole <=> 1-(5'-Phosphoribosyl)-5-amino-4-imidazolecarboxamide. 1-(5'-Phosphoribosyl)-5-amino-4-(N-succinocarboxamide)-imidazole <=> Fumarate + 1-(5'-Phosphoribosyl)-5-amino-4-imidazolecarboxamide (R04559, EC 4.3.2.2). Catalysed by adenylosuccinate lyase: SSP0882.
10) 1-(5'-Phosphoribosyl)-5-amino-4-imidazolecarboxamide <=> 1-(5'-Phosphoribosyl)-5-formamido-4-imidazolecarboxamide. 10-Formyltetrahydrofolate + 1-(5'-Phosphoribosyl)-5-amino-4-imidazolecarboxamide <=> Tetrahydrofolate + 1-(5'-Phosphoribosyl)-5-formamido-4-imidazolecarboxamide (R04560, EC 2.1.2.3). Catalysed by phosphoribosylaminoimidazolecarboxamide formyltransferase / IMP cyclohydrolase: SSP1717.
11) 1-(5'-Phosphoribosyl)-5-formamido-4-imidazolecarboxamide <=> IMP. IMP + H2O <=> 1-(5'-Phosphoribosyl)-5-formamido-4-imidazolecarboxamide (R01127, EC 3.5.4.10). Catalysed by phosphoribosylaminoimidazolecarboxamide formyltransferase / IMP cyclohydrolase: SSP1717.

Glycolysis (Embden-Meyerhof pathway), glucose => pyruvate (module M00001, complete in this genome)
1) alpha-D-Glucose <=> alpha-D-Glucose 6-phosphate. ATP + alpha-D-Glucose <=> ADP + alpha-D-Glucose 6-phosphate (R01786, EC 2.7.1.2). Catalysed by glucokinase: SSP1209.
2) alpha-D-Glucose 6-phosphate <=> D-Fructose 6-phosphate. Reaction R13199 (SSP1813), as in step 9 of module M00004.
3) D-Fructose 6-phosphate <=> D-Fructose 1,6-bisphosphate. ATP + D-Fructose 6-phosphate <=> ADP + D-Fructose 1,6-bisphosphate (R00756, EC 2.7.1.11). Catalysed by 6-phosphofructokinase 1: SSP1068.
4) D-Fructose 1,6-bisphosphate <=> Glycerone phosphate + D-Glyceraldehyde 3-phosphate (R01068, EC 4.1.2.13). Catalysed by fructose-bisphosphate aldolase, class I: SSP0191; fructose-bisphosphate aldolase, class II: SSP0759.
5) Glycerone phosphate <=> D-Glyceraldehyde 3-phosphate. D-Glyceraldehyde 3-phosphate <=> Glycerone phosphate (R01015, EC 5.3.1.1). Catalysed by triosephosphate isomerase (TIM): SSP1914.
6) D-Glyceraldehyde 3-phosphate <=> 3-Phospho-D-glyceroyl phosphate. D-Glyceraldehyde 3-phosphate + Orthophosphate + NAD+ <=> 3-Phospho-D-glyceroyl phosphate + NADH + H+ (R01061, EC 1.2.1.12, 1.2.1.59). Catalysed by glyceraldehyde 3-phosphate dehydrogenase (phosphorylating): SSP1916; glyceraldehyde-3-phosphate dehydrogenase (NAD(P)+) (phosphorylating): SSP1078. Alternatively: D-Glyceraldehyde 3-phosphate + Orthophosphate + NADP+ <=> 3-Phospho-D-glyceroyl phosphate + NADPH + H+ (R01063, EC 1.2.1.59). Catalysed by glyceraldehyde-3-phosphate dehydrogenase (NAD(P)+) (phosphorylating): SSP1078.
7) 3-Phospho-D-glyceroyl phosphate <=> 3-Phospho-D-glycerate. ATP + 3-Phospho-D-glycerate <=> ADP + 3-Phospho-D-glyceroyl phosphate (R01512, EC 2.7.2.3). Catalysed by phosphoglycerate kinase: SSP1915.
8) 3-Phospho-D-glycerate <=> 2-Phospho-D-glycerate. 2-Phospho-D-glycerate <=> 3-Phospho-D-glycerate (R01518, EC 5.4.2.11, 5.4.2.12). Catalysed by 2,3-bisphosphoglycerate-dependent phosphoglycerate mutase: SSP0483, SSP2337; 2,3-bisphosphoglycerate-independent phosphoglycerate mutase: SSP1913.
9) 2-Phospho-D-glycerate <=> Phosphoenolpyruvate. 2-Phospho-D-glycerate <=> Phosphoenolpyruvate + H2O (R00658, EC 4.2.1.11). Catalysed by enolase 1/2/3: SSP1912.
10) Phosphoenolpyruvate <=> Pyruvate. ATP + Pyruvate <=> ADP + Phosphoenolpyruvate (R00200, EC 2.7.1.40). Catalysed by pyruvate kinase: SSP1069.

Methionine biosynthesis, aspartate => homoserine => methionine (module M00017, complete in this genome)
1) L-Aspartate <=> 4-Phospho-L-aspartate. ATP + L-Aspartate <=> ADP + 4-Phospho-L-aspartate (R00480, EC 2.7.2.4). Catalysed by aspartate kinase: SSP1357, SSP1439.
2) 4-Phospho-L-aspartate <=> L-Aspartate 4-semialdehyde. L-Aspartate 4-semialdehyde + Orthophosphate + NADP+ <=> 4-Phospho-L-aspartate + NADPH + H+ (R02291, EC 1.2.1.11). Catalysed by aspartate-semialdehyde dehydrogenase: SSP1356.
3) L-Aspartate 4-semialdehyde <=> L-Homoserine. L-Homoserine + NAD+ <=> L-Aspartate 4-semialdehyde + NADH + H+ (R01773, EC 1.1.1.3). Catalysed by homoserine dehydrogenase: SSP1438. Alternatively: L-Homoserine + NADP+ <=> L-Aspartate 4-semialdehyde + NADPH + H+ (R01775, EC 1.1.1.3). Catalysed by homoserine dehydrogenase: SSP1438.
4) L-Homoserine <=> O-Succinyl-L-homoserine. Succinyl-CoA + L-Homoserine <=> CoA + O-Succinyl-L-homoserine (R01777, EC 2.3.1.46). Catalysed by homoserine O-acetyltransferase/O-succinyltransferase: SSP0012.
5) O-Succinyl-L-homoserine <=> L-Cystathionine. O-Succinyl-L-homoserine + L-Cysteine <=> L-Cystathionine + Succinate (R03260, EC 2.5.1.48). Catalysed by cystathionine gamma-synthase: SSP2413.
6) From the product of step 3: L-Homoserine <=> O-Phospho-L-homoserine. ATP + L-Homoserine <=> ADP + O-Phospho-L-homoserine (R01771, EC 2.7.1.39). Catalysed by homoserine kinase: SSP1436.
7) O-Phospho-L-homoserine <=> L-Cystathionine. Reaction R13363. No gene is listed for this step.
8) L-Cystathionine <=> L-Homocysteine. L-Cystathionine + H2O <=> L-Homocysteine + Ammonia + Pyruvate (R01286, EC 4.4.1.13). Catalysed by cysteine-S-conjugate beta-lyase: SSP2414.
9) L-Homocysteine <=> L-Methionine. 5-Methyltetrahydrofolate + L-Homocysteine <=> Tetrahydrofolate + L-Methionine (R00946, EC 2.1.1.13). Catalysed by methionine synthase / methylenetetrahydrofolate reductase (NADH): SSP2415. Alternatively: 5-Methyltetrahydropteroyltri-L-glutamate + L-Homocysteine <=> Tetrahydropteroyltri-L-glutamate + L-Methionine (R04405, EC 2.1.1.14). Catalysed by 5-methyltetrahydropteroyltriglutamate--homocysteine methyltransferase: SSP2416.

Riboflavin biosynthesis, plants and bacteria, GTP => riboflavin/FMN/FAD (module M00125, complete in this genome)
1) GTP <=> 2,5-Diamino-6-(5-phospho-D-ribosylamino)pyrimidin-4(3H)-one. GTP + 4 H2O <=> Formate + 2,5-Diamino-6-(5-phospho-D-ribosylamino)pyrimidin-4(3H)-one + 2 Orthophosphate (R00425, EC 3.5.4.25). Catalysed by 3,4-dihydroxy 2-butanone 4-phosphate synthase / GTP cyclohydrolase II: SSP0997.
2) 2,5-Diamino-6-(5-phospho-D-ribosylamino)pyrimidin-4(3H)-one <=> 5-Amino-6-(5'-phosphoribosylamino)uracil. 2,5-Diamino-6-(5-phospho-D-ribosylamino)pyrimidin-4(3H)-one + H2O <=> 5-Amino-6-(5'-phosphoribosylamino)uracil + Ammonia (R03459, EC 3.5.4.26). Catalysed by diaminohydroxyphosphoribosylaminopyrimidine deaminase / 5-amino-6-(5-phosphoribosylamino)uracil reductase: SSP0995.
3) 5-Amino-6-(5'-phosphoribosylamino)uracil <=> 5-Amino-6-(5'-phospho-D-ribitylamino)uracil. 5-Amino-6-(5'-phospho-D-ribitylamino)uracil + NADP+ <=> 5-Amino-6-(5'-phosphoribosylamino)uracil + NADPH + H+ (R03458, EC 1.1.1.193). Catalysed by diaminohydroxyphosphoribosylaminopyrimidine deaminase / 5-amino-6-(5-phosphoribosylamino)uracil reductase: SSP0995.
4) 5-Amino-6-(5'-phospho-D-ribitylamino)uracil <=> 5-Amino-6-(1-D-ribitylamino)uracil. 5-Amino-6-(5'-phospho-D-ribitylamino)uracil + H2O <=> 5-Amino-6-(1-D-ribitylamino)uracil + Orthophosphate (R07280, EC 3.1.3.104). Catalysed by 5-amino-6-(5-phospho-D-ribitylamino)uracil phosphatase: SSP1803.
5) New starting compound: D-Ribulose 5-phosphate <=> L-3,4-Dihydroxybutan-2-one 4-phosphate. D-Ribulose 5-phosphate <=> L-3,4-Dihydroxybutan-2-one 4-phosphate + Formate (R07281, EC 4.1.99.12). Catalysed by 3,4-dihydroxy 2-butanone 4-phosphate synthase / GTP cyclohydrolase II: SSP0997.
